Cardiolipin Biosynthesis CL(12:0/14:1(9Z)/18:0/18:1(11Z)) (SMP0005899, PW006697)

Organism: Saccharomyces cerevisiae
Category: Metabolic

Description
The biosynthesis of cardiolipin (CL) begins in the endoplasmic reticulum. Glycerone phosphate interacts with an NADPH resulting in the release of NADP and glycerol 3-phosphate. Glycerol 3-phosphate reacts with glycerol-3-phosphate O-acyltransferase resulting in the release of 1-acyl-sn-glycerol 3-phosphate (lysophosphatidic acid or LysoPA). The resulting compound reacts with an acyl-CoA via lysophosphatidate acyltransferase, resulting in the release of a phosphatidic acid (PA or 1,2-diacyl-sn-glycerol 3-phosphate). Phosphatidic acid is transported to the mitochondrial outer membrane. Once in, it gets transported into the mitochondrial inner membrane. The phosphatidic acid reacts with cytidine triphosphate through a phosphatidate cytidyltransferase resulting in the release of a CDP-diacylglycerol (CDP-DG). The resulting compound reacts with a glycerol 3-phosphate through a CDP-diacylglycerol-glycerol-3-phosphate 3-phosphatidyltransferase resulting in the release of cytidine monophosphate and phosphatidylglycerophosphate (PGP). PGP reacts with phosphatidylglycerophosphatase GEP4 resulting in the release of phosphatidylglycerol (PG). PG reacts with a CDP-DG through a cardiolipin synthase resulting in the release of CL and cytidine monophosphate. Cardiolipin remodelling begins with the removal of an acyl chain to form 1-monolysocardiolipin (1-MLCL) via the lipase Cld1p. This is followed by the enzyme Taz1p transferring an acyl chain from a phospholipid (e.g. phosphatidylcholine) to reform cardiolipin.

Proteins
Glycerol-3-phosphate O-acyltransferase 2 (GPT2, P36148); Glycerol-3-phosphate O-acyltransferase 1 (SCT1, P32784); acyl-CoA:lyso-phospholipid acyltransferase (ALE1, Q08548); Probable 1-acyl-sn-glycerol-3-phosphate acyltransferase (SLC1, P33333); Lipase 4 (TGL4, P36165); Lysophosphatidic acid:oleoyl-CoA acyltransferase 1 (LOA1, Q06508); Lipase 5 (TGL5, Q12043); CDP-diacylglycerol--glycerol-3-phosphate 3-phosphatidyltransferase (PGS1, P25578); Phosphatidate cytidylyltransferase, mitochondrial (TAM41, P53230); Phosphatidylglycerophosphatase GEP4, mitochondrial (GEP4, P38812); Protein UPS1, mitochondrial (UPS1, Q05776); Mitochondrial distribution and morphology protein 34 (MDM34, P53083); Phosphatidate cytidylyltransferase (CDS1, P38221); Mitochondrial distribution and morphology protein 35 (MDM35, O60200); Maintenance of mitochondrial morphology protein 1 (MMM1, P41800); Mitochondrial distribution and morphology protein 10 (MDM10, P18409); Mitochondrial distribution and morphology protein 12 (MDM12, Q92328); Cardiolipin synthase (CMP-forming) (CRD1, Q07560); lipase Cldp1 (CENPK1137D_3078, N1P9W4); transacylase Taz1p (CENPK1137D_1833, N1NWI7)

Metabolites
(2E)-Hexadecenoyl-CoA; 1-MLCL(0:0/12:0/14:1(9Z)/18:0); 1-palmitoylglycerol 3-phosphate; 2-MLCL(12:0/14:1(9Z)/18:0/0:0); CDP-DG(12:0/14:1(9Z)); CDP-DG(18:0/18:1(11Z)); CL(12:0/14:1(9Z)/18:0/18:1(11Z)); Coenzyme A; Cytidine monophosphate; Cytidine triphosphate; Glycerol 3-phosphate; Glycerone phosphate; Hydrogen Ion; NADP; NADPH; PA(12:0/14:1(9Z)); PG(16:0/16:0); PGP(16:0/16:0); Palmityl-CoA; Phosphate; Pyrophosphate; Water

Reactions
1. Hydrogen Ion + Glycerone phosphate + NADPH => NADP + Glycerol 3-phosphate
2. (2E)-Hexadecenoyl-CoA + Glycerol 3-phosphate => Coenzyme A + 1-palmitoylglycerol 3-phosphate; catalyst: Glycerol-3-phosphate O-acyltransferase (GPT2, SCT1)
3. Palmityl-CoA + 1-palmitoylglycerol 3-phosphate => Coenzyme A + PA(12:0/14:1(9Z)); catalyst: oleoyl-CoA: lysophosphatidate acyltransferase (LOA1, ALE1, TGL4, SLC1, TGL5)
4. Transport: PA(12:0/14:1(9Z)) [Mitochondrial Outer Membrane] => PA(12:0/14:1(9Z)) [Inner Membrane]; transporter: Ups1/Mdm35p heterodimer (UPS1, MDM35)
5. Transport: PA(12:0/14:1(9Z)) [Endoplasmic Reticulum] => PA(12:0/14:1(9Z)) [Mitochondrial Outer Membrane]; transporter: ERMES COMPLEX (MMM1, MDM12, MDM10, MDM34)
6. PA(12:0/14:1(9Z)) + Cytidine triphosphate + Hydrogen Ion => CDP-DG(12:0/14:1(9Z)) + Pyrophosphate; catalyst: Phosphatidate cytidylyltransferase (CDS1, TAM41); EC 2.7.7.41
7. CDP-DG(12:0/14:1(9Z)) + Glycerol 3-phosphate => Cytidine monophosphate + PGP(16:0/16:0) + Hydrogen Ion; catalyst: CDP-diacylglycerol--glycerol-3-phosphate 3-phosphatidyltransferase (PGS1); EC 2.7.8.5
8. Water + PGP(16:0/16:0) => PG(16:0/16:0) + Phosphate; catalyst: Phosphatidylglycerophosphatase GEP4, mitochondrial (GEP4); EC 3.1.3.27
9. PG(16:0/16:0) + CDP-DG(18:0/18:1(11Z)) => Cytidine monophosphate + CL(12:0/14:1(9Z)/18:0/18:1(11Z)) + Hydrogen Ion; catalyst: Cardiolipin synthase (CMP-forming) (CRD1); EC 2.7.8.41
10. CL(12:0/14:1(9Z)/18:0/18:1(11Z)) => CL(12:0/14:1(9Z)/18:0/18:1(11Z)) (the change is not specified)
11. CL(12:0/14:1(9Z)/18:0/18:1(11Z)) => 1-MLCL(0:0/12:0/14:1(9Z)/18:0); catalyst: lipase Cldp1 (CENPK1137D_3078)
12. 1-MLCL(0:0/12:0/14:1(9Z)/18:0) => 2-MLCL(12:0/14:1(9Z)/18:0/0:0)
13. 2-MLCL(12:0/14:1(9Z)/18:0/0:0) => 2-MLCL(12:0/14:1(9Z)/18:0/0:0) (the change is not specified)
14. 2-MLCL(12:0/14:1(9Z)/18:0/0:0) => CL(12:0/14:1(9Z)/18:0/18:1(11Z)); catalyst: transacylase Taz1p (CENPK1137D_1833)